1338035.3 (emmamglass/Bacterial_Pathogens_GENRE_Database): Tryptophan metabolism
Organism: Campylobacter jejuni 32488
4 reactions and 6 genes.
The model file names no subsystems; reactions are grouped by the subsystem or pathway that their identifiers have in BiGG, VMH, KEGG or MetaCyc, so a group may be only a fragment of its pathway.
Identifiers like oho:Oweho_2577 are KEGG genes, often of other species, which seem to stand in for this genome's matching genes.

reaction | equation | compartment | EC | gene rule | PMID
2-Aminomuconate Aminohydrolase | o-Aminomuconate + H2O => 4-Oxalocrotonate + NH3 | cytosol | 3.5.99.5 | oho:Oweho_2577 or plk:CIK06_22400 | -
3-Indoleacetonitrile aminohydrolase | 3-Indoleacetonitrile + 2 H2O <=> Indoleacetate + NH3 | cytosol | 3.5.5.1 | cjz:M635_00990 | -
Hydorogen-peroxide:hydrogen-peroxide oxidoreductase | 2 3-Hydroxyanthranilate + 4 O2 => 2 O2- + Cinnavalininate + 2 H2O2 + 2 H+ | cytosol | 1.11.1.21, 1.11.1.6 | cjy:QZ67_01522 | -
Indole Acetamide Hydrolase | Indole-3-acetamide + H2O => NH3 + Indoleacetate | cytosol | 3.5.1.4 | lagg:B0E33_10030 or vei:Veis_0353 | -